long chain fatty acid ester synthesis (engineered) in an organism or community that the file does not name
Subsystem of Fischerella-sp-NIES-3754 (paromita98/RECONSTRUCTION-OF-GENOME-SCALE-METABOLIC-MODEL), a genome-scale metabolic model of an organism or community that the file does not name. It holds 34 reactions and 2 genes.

1. pyruvate:thiamin diphosphate acetaldehydetransferase (decarboxylating), EC 2.2.1.6, 4.1.3.18
   H+ + Pyruvate + TPP → CO2 + 2-Hydroxyethyl-ThPP  (cytosol)
   Genes: NZ_AP017305_1_107637_106045 or NZ_AP017305_1_3152831_3154573

2. Butanoate:CoA ligase (AMP-forming), EC 6.2.1.3
   ATP + CoA + Butyrate → PPi + H+ + AMP + Butyryl-CoA  (cytosol)

3. Palmitate:CoA ligase (AMP-forming), EC 6.2.1.3
   ATP + CoA + Palmitate → PPi + H+ + AMP + Palmitoyl-CoA  (cytosol)

4. FACOAL140(ISO), EC 6.2.1.3
   ATP + CoA + fa1 → PPi + AMP + fa1coa  (cytosol)

5. FACOAL150(anteiso), EC 6.2.1.3
   ATP + CoA + fa4 → PPi + AMP + fa4coa  (cytosol)

6. FACOAL150(ISO), EC 6.2.1.3
   ATP + CoA + fa3 → PPi + AMP + fa3coa  (cytosol)

7. FACOAL160(ISO), EC 6.2.1.3
   ATP + CoA + fa6 → PPi + AMP + fa6coa  (cytosol)

8. FACOAL170(anteiso), EC 6.2.1.3
   ATP + CoA + fa12 → PPi + AMP + fa12coa  (cytosol)

9. FACOAL170(ISO), EC 6.2.1.3
   ATP + CoA + fa11 → PPi + AMP + fa11coa  (cytosol)

10. acyl-coenzyme A ligase, EC 6.2.1.3
   ATP + CoA + Myristic acid → PPi + H+ + AMP + Myristoyl-CoA  (cytosol)

11. fatty-acid-CoA ligase (decanoate transport via vectoral Co-A coupling), EC 6.2.1.3
   ATP [cytosol] + CoA [cytosol] + H+ [extracellular space] + Decanoate [extracellular space] → PPi [cytosol] + 2 H+ [cytosol] + AMP [cytosol] + Decanoyl-CoA [cytosol]

12. fatty-acid-CoA ligase (dodecanoate transport via vectoral Co-A coupling), EC 6.2.1.3
   ATP [cytosol] + CoA [cytosol] + H+ [extracellular space] + ddca [extracellular space] → PPi [cytosol] + 2 H+ [cytosol] + AMP [cytosol] + Lauroyl-CoA [cytosol]

13. fatty-acid-CoA ligase (tetradecanoate transport via vectoral Co-A coupling), EC 6.2.1.3
   ATP [cytosol] + CoA [cytosol] + H+ [extracellular space] + Myristic acid [extracellular space] → PPi [cytosol] + 2 H+ [cytosol] + AMP [cytosol] + Myristoyl-CoA [cytosol]

14. fatty-acid-CoA ligase (tetradecenoate transport via vectoral Co-A coupling), EC 6.2.1.3
   ATP [cytosol] + CoA [cytosol] + H+ [extracellular space] + tetradecenoate [extracellular space] → PPi [cytosol] + H+ [cytosol] + AMP [cytosol] + Tetradecenoyl-CoA [cytosol]

15. fatty-acid-CoA ligase (hexadecanoate transport via vectoral Co-A coupling), EC 6.2.1.3
   ATP [cytosol] + CoA [cytosol] + H+ [extracellular space] + Palmitate [extracellular space] → PPi [cytosol] + 2 H+ [cytosol] + AMP [cytosol] + Palmitoyl-CoA [cytosol]

16. fatty-acid-CoA ligase (hexadecenoate transport via vectoral Co-A coupling), EC 6.2.1.3
   ATP [cytosol] + CoA [cytosol] + H+ [extracellular space] + hexadecenoate [extracellular space] → PPi [cytosol] + H+ [cytosol] + AMP [cytosol] + Hexadecenoyl-CoA [cytosol]

17. fatty-acid-CoA ligase (octadecanoate transport via vectoral Co-A coupling), EC 6.2.1.3
   ATP [cytosol] + CoA [cytosol] + H+ [extracellular space] + ocdca [extracellular space] → PPi [cytosol] + 2 H+ [cytosol] + AMP [cytosol] + strcoa [cytosol]

18. fatty-acid-CoA ligase (octadecenoate transport via vectoral Co-A coupling), EC 6.2.1.3
   ATP [cytosol] + CoA [cytosol] + H+ [extracellular space] + octadecenoate [extracellular space] → PPi [cytosol] + H+ [cytosol] + AMP [cytosol] + Octadecenoyl-CoA [cytosol]

19. fatty-acid-CoA ligase (hexanoate transport via vectoral Co-A coupling), EC 6.2.1.3
   ATP [cytosol] + CoA [cytosol] + H+ [extracellular space] + Hexanoate [extracellular space] → PPi [cytosol] + 2 H+ [cytosol] + AMP [cytosol] + Hexanoyl-CoA [cytosol]

20. fatty-acid-CoA ligase (octanoate transport via vectoral Co-A coupling), EC 6.2.1.3
   ATP [cytosol] + CoA [cytosol] + H+ [extracellular space] + octanoate [extracellular space] → PPi [cytosol] + 2 H+ [cytosol] + AMP [cytosol] + Octanoyl-CoA [cytosol]

21. octanoyl-CoA ligase, EC 6.2.1.3
   ATP + CoA + octanoate → PPi + H+ + AMP + Octanoyl-CoA  (cytosol)

22. fatty-acid--CoA ligase (octadecynoate), EC 6.2.1.3
   ATP + CoA + octadecynoate → PPi + AMP + Octadecynoyl-CoA  (cytosol)

23. acyl-coenzyme A ligase, EC 6.2.1.3
   ATP + CoA + ocdca → PPi + H+ + AMP + strcoa  (cytosol)

24. acyl-coenzyme A ligase, EC 6.2.1.3
   ATP + CoA + ddca → PPi + H+ + AMP + Lauroyl-CoA  (cytosol)

25. fatty-acid--CoA ligase (decanoate), peroxisomal, EC 6.2.1.3
   ATP + CoA + Decanoate → PPi + H+ + AMP + Decanoyl-CoA  (cytosol)

26. fatty-acid--CoA ligase (Iso-C16:1), EC 6.2.1.3
   ATP + CoA + Fatty acid (Iso-C16:1) ⇌ PPi + H+ + AMP + Iso-C16:1 CoA  (cytosol)

27. fatty-acid--CoA ligase (anteiso-C17:1), EC 6.2.1.3
   ATP + CoA + Fatty acid (Anteiso-C17:1) ⇌ PPi + H+ + AMP + Anteiso-C17:1 CoA  (cytosol)

28. fatty-acid--CoA ligase (Iso-C17:1), EC 6.2.1.3
   ATP + CoA + Fatty acid (Iso-C17:1) ⇌ PPi + H+ + AMP + Iso-C17:1 CoA  (cytosol)

29. fatty-acid--CoA ligase (Iso-C14:0), EC 6.2.1.3
   ATP + CoA + fa1 → PPi + AMP + Iso-C14:0 CoA  (cytosol)

30. fatty-acid--CoA ligase (anteiso-C15:0), EC 6.2.1.3
   ATP + CoA + fa4 → PPi + AMP + Anteiso-C15:0 CoA  (cytosol)

31. fatty-acid--CoA ligase (Iso-C15:0), EC 6.2.1.3
   ATP + CoA + fa3 → PPi + AMP + Iso-C15:0 CoA  (cytosol)

32. fatty-acid--CoA ligase (Iso-C16:0), EC 6.2.1.3
   ATP + CoA + fa6 → PPi + AMP + Iso-C16:0 CoA  (cytosol)

33. fatty-acid--CoA ligase (Iso-C17:0), EC 6.2.1.3
   ATP + CoA + fa11 → PPi + AMP + Iso-C17:0 CoA  (cytosol)

34. acyl coa transferase (c18:1(c9)), EC 6.2.1.3
   ATP + CoA + Oleate → PPi + H+ + AMP + cis-octadec-9-enoyl-coa  (cytosol)